One subsystem of BbovisT2Bo (maureencarey/paradigm), a genome-scale metabolic model of an organism or community that the file does not name: 3 reactions and 3 genes.
The model file names no subsystems; reactions are grouped by the subsystem or pathway that their identifiers have in BiGG, VMH, KEGG or MetaCyc, so a group may be only a fragment of its pathway.

1. Glycine Cleavage System, EC 1.4.4.2, 2.1.2.10, 1.8.1.4
   Glycine + NAD+ + 5,6,7,8-Tetrahydrofolate -> CO2 + 5,10-Methylenetetrahydrofolate + NADH + Ammonium  (cytoplasm)
   Genes: BBOV_I003630-t26_1-p1 or BBOV_IV007190-t26_1-p1
   Rhea 27759, 27760; KEGG R01221; MetaNetX MNXR100330

2. Tetrahydrofolate aminomethyltransferase, EC 2.1.2.10
   H2O + 5,10-Methenyltetrahydrofolate -> 5-Formyltetrahydrofolate + H+  (cytoplasm)
   Genes: BBOV_IV005840-t26_1-p1
   Rhea 34769, 34770; KEGG R02300; MetaNetX MNXR99614

3. Aminomethyltransferase, EC 2.1.2.10
   5-Formyltetrahydrofolate + H+ -> H2O + 5,10-Methenyltetrahydrofolate  (cytoplasm)
   Genes: BBOV_I003630-t26_1-p1
   Rhea 34769, 34770; KEGG R02300; MetaNetX MNXR99614

Subsystem: Folate Metabolism